Biosynthesis of nucleotide sugars - Eleftheria terrae
KEGG pathway etb01250
Organism: Eleftheria terrae (Prokaryotes > Bacteria > Betaproteobacteria > Eleftheria)
Derived from the reference map by orthology, which does not show that the pathway is active here.
Class: Pathway map

[UDP-MurNAc biosynthesis, Fru-6P => UDP-MurNAc (module M00995, complete in this genome)]
Step 1: D-Fructose 6-phosphate => D-Glucosamine 6-phosphate. L-Glutamine + D-Fructose 6-phosphate <=> L-Glutamate + D-Glucosamine 6-phosphate (R00768, EC 2.6.1.16). Catalysed by glutamine---fructose-6-phosphate transaminase (isomerizing): glmS (N7L95_12485), N7L95_17380.
Step 2: D-Glucosamine 6-phosphate => alpha-D-Glucosamine 1-phosphate. alpha-D-Glucosamine 1-phosphate <=> D-Glucosamine 6-phosphate (R02060, EC 5.4.2.10). Catalysed by phosphoglucosamine mutase: glmM (N7L95_04980).
Step 3: alpha-D-Glucosamine 1-phosphate => N-Acetyl-alpha-D-glucosamine 1-phosphate. Acetyl-CoA + alpha-D-Glucosamine 1-phosphate <=> CoA + N-Acetyl-alpha-D-glucosamine 1-phosphate (R05332, EC 2.3.1.157). Catalysed by bifunctional UDP-N-acetylglucosamine pyrophosphorylase / glucosamine-1-phosphate N-acetyltransferase: glmU (N7L95_12500).
Step 4: N-Acetyl-alpha-D-glucosamine 1-phosphate => UDP-N-acetyl-alpha-D-glucosamine. UTP + N-Acetyl-alpha-D-glucosamine 1-phosphate <=> Diphosphate + UDP-N-acetyl-alpha-D-glucosamine (R00416, EC 2.7.7.23). Catalysed by bifunctional UDP-N-acetylglucosamine pyrophosphorylase / glucosamine-1-phosphate N-acetyltransferase: glmU.
Step 5: UDP-N-acetyl-alpha-D-glucosamine => UDP-N-acetyl-3-(1-carboxyvinyl)-D-glucosamine. Phosphoenolpyruvate + UDP-N-acetyl-alpha-D-glucosamine <=> UDP-N-acetyl-3-(1-carboxyvinyl)-D-glucosamine + Orthophosphate (R00660, EC 2.5.1.7). Catalysed by UDP-N-acetylglucosamine 1-carboxyvinyltransferase: murA (N7L95_10545).
Step 6: UDP-N-acetyl-3-(1-carboxyvinyl)-D-glucosamine => UDP-N-acetylmuramate. UDP-N-acetylmuramate + NAD+ <=> UDP-N-acetyl-3-(1-carboxyvinyl)-D-glucosamine + NADH + H+ (R03191, EC 1.3.1.98). Catalysed by UDP-N-acetylmuramate dehydrogenase: murB (N7L95_07415). Alternatively: UDP-N-acetylmuramate + NADP+ <=> UDP-N-acetyl-3-(1-carboxyvinyl)-D-glucosamine + NADPH + H+ (R03192, EC 1.3.1.98). Catalysed by UDP-N-acetylmuramate dehydrogenase: murB.

[UDP-ManNAc3NAcA biosynthesis, UDP-GlcNAc => UDP-ManNAc3NAcA (module M01035, complete in this genome)]
Step 1: UDP-N-acetyl-alpha-D-glucosamine => UDP-N-acetyl-2-amino-2-deoxy-D-glucuronate. UDP-N-acetyl-alpha-D-glucosamine + 2 NAD+ + H2O <=> UDP-N-acetyl-2-amino-2-deoxy-D-glucuronate + 2 NADH + 2 H+ (R00421, EC 1.1.1.136). Catalysed by UDP-N-acetyl-D-glucosamine dehydrogenase: N7L95_14860.
Step 2: UDP-N-acetyl-2-amino-2-deoxy-D-glucuronate => UDP-2-acetamido-2-deoxy-alpha-D-ribo-hex-3-uluronate. UDP-N-acetyl-2-amino-2-deoxy-D-glucuronate + NAD+ <=> UDP-2-acetamido-2-deoxy-alpha-D-ribo-hex-3-uluronate + NADH + H+ (R10140, EC 1.1.1.335). Catalysed by UDP-N-acetyl-2-amino-2-deoxyglucuronate dehydrogenase: N7L95_14855.
Step 3: UDP-2-acetamido-2-deoxy-alpha-D-ribo-hex-3-uluronate => UDP-2-acetamido-3-amino-2,3-dideoxy-alpha-D-glucuronate. UDP-2-acetamido-2-deoxy-alpha-D-ribo-hex-3-uluronate + L-Glutamate <=> UDP-2-acetamido-3-amino-2,3-dideoxy-alpha-D-glucuronate + 2-Oxoglutarate (R10141, EC 2.6.1.98). Catalysed by UDP-2-acetamido-2-deoxy-ribo-hexuluronate aminotransferase: N7L95_14845.
Step 4: UDP-2-acetamido-3-amino-2,3-dideoxy-alpha-D-glucuronate => UDP-2,3-diacetamido-2,3-dideoxy-alpha-D-glucuronate. Acetyl-CoA + UDP-2-acetamido-3-amino-2,3-dideoxy-alpha-D-glucuronate <=> CoA + UDP-2,3-diacetamido-2,3-dideoxy-alpha-D-glucuronate (R10100, EC 2.3.1.201). Catalysed by UDP-2-acetamido-3-amino-2,3-dideoxy-glucuronate N-acetyltransferase: N7L95_14850.
Step 5: UDP-2,3-diacetamido-2,3-dideoxy-alpha-D-glucuronate <=> UDP-2,3-diacetamido-2,3-dideoxy-alpha-D-mannuronate (R09600, EC 5.1.3.23). Catalysed by UDP-GlcNAc3NAcA epimerase: wecB (N7L95_14840).

[CMP-KDO biosynthesis, ribulose-5P => CMP-KDO (module M00063, complete in this genome)]
Step 1: D-Ribulose 5-phosphate => D-Arabinose 5-phosphate. D-Arabinose 5-phosphate <=> D-Ribulose 5-phosphate (R01530, EC 5.3.1.13). Catalysed by arabinose-5-phosphate isomerase: N7L95_15530.
Step 2: D-Arabinose 5-phosphate => 3-Deoxy-D-manno-octulosonate 8-phosphate. 3-Deoxy-D-manno-octulosonate 8-phosphate + Orthophosphate <=> Phosphoenolpyruvate + D-Arabinose 5-phosphate + H2O (R03254, EC 2.5.1.55). Catalysed by 2-dehydro-3-deoxyphosphooctonate aldolase (KDO 8-P synthase): kdsA (N7L95_06285).
Step 3: 3-Deoxy-D-manno-octulosonate 8-phosphate => 3-Deoxy-D-manno-octulosonate. 3-Deoxy-D-manno-octulosonate 8-phosphate + H2O <=> 3-Deoxy-D-manno-octulosonate + Orthophosphate (R03350, EC 3.1.3.45). Catalysed by 3-deoxy-D-manno-octulosonate 8-phosphate phosphatase (KDO 8-P phosphatase): N7L95_15535.
Step 4: 3-Deoxy-D-manno-octulosonate => CMP-3-deoxy-D-manno-octulosonate. CTP + 3-Deoxy-D-manno-octulosonate <=> Diphosphate + CMP-3-deoxy-D-manno-octulosonate (R03351, EC 2.7.7.38). Catalysed by 3-deoxy-manno-octulosonate cytidylyltransferase (CMP-KDO synthetase): kdsB (N7L95_24220).

[dTDP-L-Rha biosynthesis, Glc-1P => dTDP-L-Rha (module M00793, complete in this genome)]
Step 1: D-Glucose 1-phosphate => dTDP-glucose. dTTP + D-Glucose 1-phosphate <=> Diphosphate + dTDP-glucose (R02328, EC 2.7.7.24). Catalysed by glucose-1-phosphate thymidylyltransferase: rfbA (N7L95_14785).
Step 2: dTDP-glucose => dTDP-4-oxo-6-deoxy-D-glucose. dTDP-glucose <=> dTDP-4-oxo-6-deoxy-D-glucose + H2O (R06513, EC 4.2.1.46). Catalysed by dTDP-glucose 4,6-dehydratase: rfbB (N7L95_14795).
Step 3: dTDP-4-oxo-6-deoxy-D-glucose <=> dTDP-4-dehydro-beta-L-rhamnose (R06514, EC 5.1.3.13). Catalysed by dTDP-4-dehydrorhamnose 3,5-epimerase: rfbC (N7L95_14780).
Step 4: dTDP-4-dehydro-beta-L-rhamnose => dTDP-L-rhamnose. dTDP-L-rhamnose + NADP+ <=> dTDP-4-dehydro-beta-L-rhamnose + NADPH + H+ (R02777, EC 1.1.1.133). Catalysed by dTDP-4-dehydrorhamnose reductase: rfbD (N7L95_14790).

[UDP-MurNAc biosynthesis, anhMurNAc => UDP-MurNAc (module M00996, complete in this genome)]
Step 1: 1,6-Anhydro-N-acetyl-beta-muramate => N-Acetylmuramic acid 6-phosphate. ATP + 1,6-Anhydro-N-acetyl-beta-muramate + H2O <=> ADP + N-Acetylmuramic acid 6-phosphate (R12755, EC 2.7.1.170). Catalysed by anhydro-N-acetylmuramic acid kinase: N7L95_11445.
Step 2: N-Acetylmuramic acid 6-phosphate => N-Acetylmuramate. N-Acetylmuramic acid 6-phosphate + H2O <=> N-Acetylmuramate + Orthophosphate (R11785, EC 3.1.3.105). Catalysed by N-acetyl-D-muramate 6-phosphate phosphatase: N7L95_07000.
Step 3: N-Acetylmuramate => N-Acetylmuramic acid alpha-1-phosphate. N-Acetylmuramate + ATP <=> N-Acetylmuramic acid alpha-1-phosphate + ADP (R11024, EC 2.7.1.221). Catalysed by N-acetylmuramate 1-kinase: N7L95_14325.
Step 4: N-Acetylmuramic acid alpha-1-phosphate => UDP-N-acetylmuramate. N-Acetylmuramic acid alpha-1-phosphate + UTP <=> UDP-N-acetylmuramate + Diphosphate (R11025, EC 2.7.7.99). Catalysed by N-acetyl-alpha-D-muramate 1-phosphate uridylyltransferase: N7L95_13975.

[GDP-Man biosynthesis, Fru-6P => GDP-Man (module M01000, complete in this genome)]
Step 1: D-Fructose 6-phosphate <=> D-Mannose 6-phosphate. D-Mannose 6-phosphate <=> D-Fructose 6-phosphate (R00772, EC 5.3.1.8). Catalysed by mannose-1-phosphate guanylyltransferase / mannose-6-phosphate isomerase: N7L95_20560.
Step 2: D-Mannose 6-phosphate <=> D-Mannose 1-phosphate (R01818, EC 5.4.2.8). Catalysed by phosphomannomutase: N7L95_22750.
Step 3: D-Mannose 1-phosphate => GDP-mannose. GTP + D-Mannose 1-phosphate <=> Diphosphate + GDP-mannose (R00885, EC 2.7.7.13). Catalysed by mannose-1-phosphate guanylyltransferase / mannose-6-phosphate isomerase: N7L95_20560.

[GDP-L-Fuc biosynthesis, GDP-Man => GDP-L-Fuc (module M01016, complete in this genome)]
Step 1: GDP-mannose => GDP-4-dehydro-6-deoxy-D-mannose. GDP-mannose <=> GDP-4-dehydro-6-deoxy-D-mannose + H2O (R00888, EC 4.2.1.47). Catalysed by GDPmannose 4,6-dehydratase: gmd (N7L95_20505).
Step 2: GDP-4-dehydro-6-deoxy-D-mannose => GDP-L-fucose. GDP-L-fucose + NADP+ <=> GDP-4-dehydro-6-deoxy-D-mannose + NADPH + H+ (R05692, EC 1.1.1.271). Catalysed by GDP-L-fucose synthase: N7L95_20510.

[UDP-Galf biosynthesis, UDP-Glc => UDP-Galf (module M01004, complete in this genome)]
Step 1: UDP-glucose <=> UDP-alpha-D-galactose (R00291, EC 5.1.3.2). Catalysed by UDP-glucose 4-epimerase: galE (N7L95_20565).
Step 2: UDP-alpha-D-galactose <=> UDP-alpha-D-galactofuranose (R00505, EC 5.4.99.9). Catalysed by UDP-galactopyranose mutase: glf (N7L95_08060).

[ADP-LDmanHep biosynthesis, sedoheptulose-7P => ADP-LDmanHep (module M00064, partly present)]
Step 1: Sedoheptulose 7-phosphate <=> D-glycero-beta-D-manno-Heptose 7-phosphate (R05645, EC 5.3.1.28). Catalysed by D-sedoheptulose 7-phosphate isomerase: N7L95_16295.
Step 2: D-glycero-beta-D-manno-Heptose 7-phosphate => D-glycero-beta-D-manno-Heptose 1,7-bisphosphate. ATP + D-glycero-beta-D-manno-Heptose 7-phosphate <=> ADP + D-glycero-beta-D-manno-Heptose 1,7-bisphosphate (R05646, EC 2.7.1.167). Catalysed by D-beta-D-heptose 7-phosphate kinase / D-beta-D-heptose 1-phosphate adenosyltransferase: hldE (N7L95_08010).
Step 3: D-glycero-beta-D-manno-Heptose 1,7-bisphosphate => D-glycero-beta-D-manno-Heptose 1-phosphate. D-glycero-beta-D-manno-Heptose 1,7-bisphosphate + H2O <=> D-glycero-beta-D-manno-Heptose 1-phosphate + Orthophosphate (R05647, EC 3.1.3.82). Catalysed by D-glycero-D-manno-heptose 1,7-bisphosphate phosphatase: N7L95_07920, gmhB (N7L95_10895), gmhB (N7L95_10900).
Step 4: D-glycero-beta-D-manno-Heptose 1-phosphate => ADP-D-glycero-beta-D-manno-heptose. ATP + D-glycero-beta-D-manno-Heptose 1-phosphate <=> Diphosphate + ADP-D-glycero-beta-D-manno-heptose (R05644, EC 2.7.7.70). Catalysed by D-beta-D-heptose 7-phosphate kinase / D-beta-D-heptose 1-phosphate adenosyltransferase: hldE.
Step 5: ADP-D-glycero-beta-D-manno-heptose => ADP-L-glycero-beta-D-manno-heptose. Reaction R05176. No gene is listed for this step.

[UDP-GalNAcA biosynthesis, UDP-GlcNAc => UDP-GalNAcA (module M01036, partly present)]
Step 1: UDP-N-acetyl-alpha-D-glucosamine => UDP-N-acetyl-2-amino-2-deoxy-D-glucuronate. Reaction R00421 (N7L95_14860), as in step 1 of module M01035.
Step 2: UDP-N-acetyl-2-amino-2-deoxy-D-glucuronate <=> UDP-N-acetyl-D-galactosaminuronic acid (R08706, EC 5.1.3.45). Catalysed by UDP-N-acetylglucosamine/UDP-N-acetyl-alpha-D-glucosaminouronate 4-epimerase: N7L95_05760.
Step 3: From the substrate of step 1: UDP-N-acetyl-alpha-D-glucosamine <=> UDP-N-acetyl-D-galactosamine (R00418, EC 5.1.3.7). Catalysed by UDP-N-acetylglucosamine/UDP-N-acetyl-alpha-D-glucosaminouronate 4-epimerase: N7L95_05760.
Step 4: UDP-N-acetyl-D-galactosamine => UDP-N-acetyl-D-galactosaminuronic acid. Reaction R06894. No gene is listed for this step.

[UDP-Glc biosynthesis, Glc => UDP-Glc (module M00549, partly present)]
Step 1: alpha-D-Glucose => alpha-D-Glucose 6-phosphate. ATP + alpha-D-Glucose <=> ADP + alpha-D-Glucose 6-phosphate (R01786, EC 2.7.1.2). Catalysed by glucokinase: glk (N7L95_00720), N7L95_00760, N7L95_14635.
Step 2: alpha-D-Glucose 6-phosphate => D-Glucose 1-phosphate. Reaction R00959. No gene is listed for this step.
Step 3: D-Glucose 1-phosphate => UDP-glucose. UTP + D-Glucose 1-phosphate <=> Diphosphate + UDP-glucose (R00289, EC 2.7.7.9). Catalysed by UTP--glucose-1-phosphate uridylyltransferase: N7L95_07605, galU (N7L95_07715).

[GDP-DDmanHep biosynthesis, sedoheptulose-7P => GDP-DDmanHep (module M01028, partly present)]
Step 1: Sedoheptulose 7-phosphate <=> D-glycero-alpha-D-manno-Heptose 7-phosphate (R09769, EC 5.3.1.28). Catalysed by D-sedoheptulose 7-phosphate isomerase: N7L95_16295.
Step 2: D-glycero-alpha-D-manno-Heptose 7-phosphate => D-glycero-alpha-D-manno-Heptose 1,7-bisphosphate. Reaction R09770. No gene is listed for this step.
Step 3: D-glycero-alpha-D-manno-Heptose 1,7-bisphosphate => D-glycero-alpha-D-manno-Heptose 1-phosphate. D-glycero-alpha-D-manno-Heptose 1,7-bisphosphate + H2O <=> D-glycero-alpha-D-manno-Heptose 1-phosphate + Orthophosphate (R09771, EC 3.1.3.83). Catalysed by D-glycero-D-manno-heptose 1,7-bisphosphate phosphatase: N7L95_07920, gmhB.
Step 4: D-glycero-alpha-D-manno-Heptose 1-phosphate => GDP-D-glycero-alpha-D-manno-heptose. Reaction R09772. No gene is listed for this step.

[UDP-Xyl/L-Ara biosynthesis, UDP-Glc => UDP-Xyl => UDP-L-Ala (module M00997, partly present)]
Step 1: UDP-glucose => UDP-glucuronate. UDP-glucose + H2O + 2 NAD+ <=> UDP-glucuronate + 2 NADH + 2 H+ (R00286, EC 1.1.1.22). Catalysed by UDPglucose 6-dehydrogenase: N7L95_20555.
Step 2: UDP-glucuronate => UDP-D-xylose. UDP-glucuronate <=> UDP-D-xylose + CO2 (R01384, EC 4.1.1.35). Catalysed by UDP-glucuronate decarboxylase: N7L95_07840.
Step 3: UDP-D-xylose <=> UDP-L-arabinose. Reaction R01473. No gene is listed for this step.

[Further reactions]
* CDP-4-dehydro-6-deoxy-D-glucose => CDP-4-dehydro-3,6-dideoxy-D-glucose. CDP-4-dehydro-3,6-dideoxy-D-glucose + NAD+ + H2O <=> CDP-4-dehydro-6-deoxy-D-glucose + NADH + H+ (R03391, EC 1.17.1.1). Catalysed by CDP-4-dehydro-6-deoxyglucose reductase, E3: N7L95_07775.
* CDP-4-dehydro-6-deoxy-D-glucose => CDP-4-dehydro-3,6-dideoxy-D-glucose. CDP-4-dehydro-3,6-dideoxy-D-glucose + NADP+ + H2O <=> CDP-4-dehydro-6-deoxy-D-glucose + NADPH + H+ (R03392, EC 1.17.1.1). Catalysed by CDP-4-dehydro-6-deoxyglucose reductase, E3: N7L95_07775.
* alpha-D-Glucose 6-phosphate <=> D-Fructose 6-phosphate (R13199, EC 5.3.1.9). Catalysed by glucose-6-phosphate isomerase: pgi (N7L95_19380).
* UDP-L-arabinose <=> UDP-L-arabinofuranose (R09009, EC 5.4.99.9). Catalysed by UDP-galactopyranose mutase: glf.
* N-Acetyl-D-glucosamine => N-Acetyl-alpha-D-glucosamine 1-phosphate. N-Acetyl-D-glucosamine + ATP <=> N-Acetyl-alpha-D-glucosamine 1-phosphate + ADP (R08968, EC 2.7.1.162, 2.7.1.-). Catalysed by N-acetylmuramate 1-kinase: N7L95_14325.
* D-Fructose => D-Fructose 6-phosphate. ATP + D-Fructose <=> ADP + D-Fructose 6-phosphate (R00760, EC 2.7.1.4). Catalysed by fructokinase: N7L95_00380.

[Modules complete in this genome]
* CMP-KDO biosynthesis, ribulose-5P => CMP-KDO (M00063)
* dTDP-L-Rha biosynthesis, Glc-1P => dTDP-L-Rha (M00793)
* UDP-GlcNAc biosynthesis, prokaryotes, Fru-6P => UDP-GlcNAc (M00909)
* UDP-MurNAc biosynthesis, Fru-6P => UDP-MurNAc (M00995)
* GDP-L-Fuc biosynthesis, GDP-Man => GDP-L-Fuc (M01016)
* UDP-ManNAc3NAcA biosynthesis, UDP-GlcNAc => UDP-ManNAc3NAcA (M01035)
* UDP-MurNAc biosynthesis, anhMurNAc => UDP-MurNAc (M00996)
* UDP-Galf biosynthesis, UDP-Glc => UDP-Galf (M01004)
* GDP-Man biosynthesis, Fru-6P => GDP-Man (M01000)
